Carbon fixation in photosynthetic organisms - Rhodococcus sp. NJ-530
KEGG pathway rhon00710
Organism: Rhodococcus sp. NJ-530 (Prokaryotes > Bacteria > Actinomycetota > Rhodococcus)
Genes are placed on KEGG's reference pathway by orthology. The organism may not use every step.
Only part of this genome's gene assignments is listed here.
Class: Metabolism > Energy metabolism

## Reactions
- 3-Phospho-D-glycerate => 3-Phospho-D-glyceroyl phosphate. ATP + 3-Phospho-D-glycerate <=> ADP + 3-Phospho-D-glyceroyl phosphate (R01512, EC 2.7.2.3). Catalysed by phosphoglycerate kinase: pgk (EHW12_14710).
- 3-Phospho-D-glyceroyl phosphate => D-Glyceraldehyde 3-phosphate. D-Glyceraldehyde 3-phosphate + Orthophosphate + NAD+ <=> 3-Phospho-D-glyceroyl phosphate + NADH + H+ (R01061, EC 1.2.1.12). Catalysed by glyceraldehyde 3-phosphate dehydrogenase (phosphorylating): gap (EHW12_14705).
- D-Fructose 1,6-bisphosphate => D-Fructose 6-phosphate. D-Fructose 1,6-bisphosphate + H2O <=> D-Fructose 6-phosphate + Orthophosphate (R00762, EC 3.1.3.11). Catalysed by fructose-1,6-bisphosphatase II: glpX (EHW12_21035).
- D-Erythrose 4-phosphate + D-Fructose 6-phosphate => Sedoheptulose 7-phosphate + D-Glyceraldehyde 3-phosphate. Sedoheptulose 7-phosphate + D-Glyceraldehyde 3-phosphate <=> D-Erythrose 4-phosphate + D-Fructose 6-phosphate (R08575, EC 2.2.1.2). Catalysed by transaldolase: tal (EHW12_14785).
- D-Ribose 5-phosphate <=> D-Ribulose 5-phosphate (R01056, EC 5.3.1.6). Catalysed by ribose 5-phosphate isomerase B: EHW12_18785.
